AGORA2 Escherichia coli KTE21: Unassigned
Organism: Escherichia coli KTE21
5 reactions and 7 genes.

- ATP + H+ + Propionate → Propinol adenylate + Diphosphate in the cytosol. Propanoate:CoA ligase (AMP-forming) irreversible, encoded by WE9_RS07980 or WP_000078214.1.
- Propinol adenylate + CoA ⇌ AMP + H+ + Propanoyl-CoA in the cytosol. Propinol Adenylate:Coa Ligase (AMP-Forming) Ec:6.2.1.17 Ec:6.2.1.1, encoded by WE9_RS07980 or WP_000078214.1. MetaNetX MNXR5630.
- ATP + D-glycerate → 3-Phospho-D-glycerate + ADP + H+ in the cytosol. ATP:(R)-Glycerate 3-Phosphotransferase Ec:2.7.1.31, encoded by WE9_RS09090 or (WP_001302086.1 or WE9_RS19240 or WE9_RS23460). MetaNetX MNXR2756.
- Isocitrate + NADP+ ⇌ oxalatosuccinate(3-) + H+ + NADPH in the cytosol. Isocitrate:NADP+ Oxidoreductase (Decarboxylating) Ec:1.1.1.42, encoded by WE9_RS03435. KEGG R01899; MetaNetX MNXR105340.
- oxalatosuccinate(3-) + H+ → 2-Oxoglutarate + CO2 in the cytosol. Oxalosuccinate:NADP+ Oxidoreductase (Decarboxylating) Ec:1.1.1.42, encoded by WE9_RS03435. KEGG R00268; MetaNetX MNXR105305.

Genes: WE9_RS03435, WE9_RS07980, WP_000078214.1, WE9_RS09090, WP_001302086.1, WE9_RS19240, WE9_RS23460